Reactions with no subsystem in an organism or community that the file does not name (part 59 of 95)
Subsystem of cochliobolus_maize_leaf_community (niazchebuet/mazie_CH), a genome-scale metabolic model of an organism or community that the file does not name. It holds 2349 reactions and 3344 genes.

1571. MR00769[d]
   Cis-Delta17-C36-Acps + Malonyl-[Acyl-Carrier Protein] ⇌ Holo-Acp-Synthases + Cis-Delta19-3-Oxo-C38-Acps + CO2  (d)
   Genes: GRMZM2G003190 or GRMZM2G012863 or GRMZM2G003190 or GRMZM2G168956 or GRMZM2G003190 or fae2 or GRMZM2G003190 or GRMZM2G111677 or GRMZM2G003190 or GRMZM5G854500 or GRMZM2G003190 or GRMZM2G151476 or GRMZM2G003190 or GRMZM2G152105 or GRMZM2G003190 or GRMZM2G104626 or GRMZM2G003190 or AC233893.1_FGP003 or GRMZM2G003190 or GRMZM2G036411 or GRMZM2G003190 or GRMZM2G060481 or GRMZM2G003190 or GRMZM2G393897 or GRMZM2G003190 or GRMZM2G108894 or GRMZM2G003190 or GRMZM2G072205 or GRMZM2G003190 or GRMZM2G135498 or GRMZM2G003190 or GRMZM2G168304 or GRMZM2G003190 or GRMZM2G160417 or GRMZM2G003190 or GRMZM2G156620 or GRMZM2G003190 or GRMZM2G477683 or GRMZM2G003190 or GRMZM2G007757 or GRMZM2G003190 or GRMZM2G569948 or GRMZM2G003190 or GRMZM5G894016 or GRMZM2G003190 or GRMZM2G003501 or GRMZM2G003190 or GRMZM2G062718 or GRMZM2G003190 or GRMZM2G409312 or GRMZM2G003190 or GRMZM2G022563 or GRMZM2G003190 or GRMZM2G124335 or GRMZM2G003190 or GRMZM2G445602 or GRMZM2G003190 or GRMZM2G164974 or GRMZM2G003190 or GRMZM2G149636 or GRMZM2G003190 or GRMZM2G003138 or GRMZM2G003190 or GRMZM2G063024 or GRMZM2G003190 or GRMZM2G380650 or GRMZM2G003190 or GRMZM2G167438 or GRMZM2G012863 or GRMZM2G168956 or GRMZM2G012863 or fae2 or GRMZM2G012863 or GRMZM2G111677 or GRMZM2G012863 or GRMZM5G854500 or GRMZM2G012863 or GRMZM2G151476 or GRMZM2G012863 or GRMZM2G152105 or GRMZM2G012863 or GRMZM2G104626 or GRMZM2G012863 or AC233893.1_FGP003 or GRMZM2G012863 or GRMZM2G036411 or GRMZM2G012863 or GRMZM2G060481 or GRMZM2G012863 or GRMZM2G393897 or GRMZM2G012863 or GRMZM2G108894 or GRMZM2G012863 or GRMZM2G072205 or GRMZM2G012863 or GRMZM2G135498 or GRMZM2G012863 or GRMZM2G168304 or GRMZM2G012863 or GRMZM2G160417 or GRMZM2G012863 or GRMZM2G156620 or GRMZM2G012863 or GRMZM2G477683 or GRMZM2G012863 or GRMZM2G007757 or GRMZM2G012863 or GRMZM2G569948 or GRMZM2G012863 or GRMZM5G894016 or GRMZM2G012863 or GRMZM2G003501 or GRMZM2G012863 or GRMZM2G062718 or GRMZM2G012863 or GRMZM2G409312 or GRMZM2G012863 or GRMZM2G022563 or GRMZM2G012863 or GRMZM2G124335 or GRMZM2G012863 or GRMZM2G445602 or GRMZM2G012863 or GRMZM2G164974 or GRMZM2G012863 or GRMZM2G149636 or GRMZM2G012863 or GRMZM2G003138 or GRMZM2G012863 or GRMZM2G063024 or GRMZM2G012863 or GRMZM2G380650 or GRMZM2G012863 or GRMZM2G167438 or GRMZM2G168956 or fae2 or GRMZM2G168956 or GRMZM2G111677 or GRMZM2G168956 or GRMZM5G854500 or GRMZM2G168956 or GRMZM2G151476 or GRMZM2G168956 or GRMZM2G152105 or GRMZM2G168956 or GRMZM2G104626 or GRMZM2G168956 or AC233893.1_FGP003 or GRMZM2G168956 or GRMZM2G036411 or GRMZM2G168956 or GRMZM2G060481 or GRMZM2G168956 or GRMZM2G393897 or GRMZM2G168956 or GRMZM2G108894 or GRMZM2G168956 or GRMZM2G072205 or GRMZM2G168956 or GRMZM2G135498 or GRMZM2G168956 or GRMZM2G168304 or GRMZM2G168956 or GRMZM2G160417 or GRMZM2G168956 or GRMZM2G156620 or GRMZM2G168956 or GRMZM2G477683 or GRMZM2G168956 or GRMZM2G007757 or GRMZM2G168956 or GRMZM2G569948 or GRMZM2G168956 or GRMZM5G894016 or GRMZM2G168956 or GRMZM2G003501 or GRMZM2G168956 or GRMZM2G062718 or GRMZM2G168956 or GRMZM2G409312 or GRMZM2G168956 or GRMZM2G022563 or GRMZM2G168956 or GRMZM2G124335 or GRMZM2G168956 or GRMZM2G445602 or GRMZM2G168956 or GRMZM2G164974 or GRMZM2G168956 or GRMZM2G149636 or GRMZM2G168956 or GRMZM2G003138 or GRMZM2G168956 or GRMZM2G063024 or GRMZM2G168956 or GRMZM2G380650 or GRMZM2G168956 or GRMZM2G167438 or fae2 or GRMZM2G111677 or fae2 or GRMZM5G854500 or fae2 or GRMZM2G151476 or fae2 or GRMZM2G152105 or fae2 or GRMZM2G104626 or fae2 or AC233893.1_FGP003 or fae2 or GRMZM2G036411 or fae2 or GRMZM2G060481 or fae2 or GRMZM2G393897 or fae2 or GRMZM2G108894 or fae2 or GRMZM2G072205 or fae2 or GRMZM2G135498 or fae2 or GRMZM2G168304 or fae2 or GRMZM2G160417 or fae2 or GRMZM2G156620 or fae2 or GRMZM2G477683 or fae2 or GRMZM2G007757 or fae2 or GRMZM2G569948 or fae2 or GRMZM5G894016 or fae2 or GRMZM2G003501 or fae2 or GRMZM2G062718 or fae2 or GRMZM2G409312 or fae2 or GRMZM2G022563 or fae2 or GRMZM2G124335 or fae2 or GRMZM2G445602 or fae2 or GRMZM2G164974 or fae2 or GRMZM2G149636 or fae2 or GRMZM2G003138 or fae2 or GRMZM2G063024 or fae2 or GRMZM2G380650 or fae2 or GRMZM2G167438 or GRMZM2G111677 or GRMZM5G854500 or GRMZM2G111677 or GRMZM2G151476 or GRMZM2G111677 or GRMZM2G152105 or GRMZM2G111677 or GRMZM2G104626 or GRMZM2G111677 or AC233893.1_FGP003 or GRMZM2G111677 or GRMZM2G036411 or GRMZM2G111677 or GRMZM2G060481 or GRMZM2G111677 or GRMZM2G393897 or GRMZM2G111677 or GRMZM2G108894 or GRMZM2G111677 or GRMZM2G072205 or GRMZM2G111677 or GRMZM2G135498 or GRMZM2G111677 or GRMZM2G168304 or GRMZM2G111677 or GRMZM2G160417 or GRMZM2G111677 or GRMZM2G156620 or GRMZM2G111677 or GRMZM2G477683 or GRMZM2G111677 or GRMZM2G007757 or GRMZM2G111677 or GRMZM2G569948 or GRMZM2G111677 or GRMZM5G894016 or GRMZM2G111677 or GRMZM2G003501 or GRMZM2G111677 or GRMZM2G062718 or GRMZM2G111677 or GRMZM2G409312 or GRMZM2G111677 or GRMZM2G022563 or GRMZM2G111677 or GRMZM2G124335 or GRMZM2G111677 or GRMZM2G445602 or GRMZM2G111677 or GRMZM2G164974 or GRMZM2G111677 or GRMZM2G149636 or GRMZM2G111677 or GRMZM2G003138 or GRMZM2G111677 or GRMZM2G063024 or GRMZM2G111677 or GRMZM2G380650 or GRMZM2G111677 or GRMZM2G167438 or GRMZM5G854500 or GRMZM2G151476 or GRMZM5G854500 or GRMZM2G152105 or GRMZM5G854500 or GRMZM2G104626 or GRMZM5G854500 or AC233893.1_FGP003 or GRMZM5G854500 or GRMZM2G036411 or GRMZM5G854500 or GRMZM2G060481 or GRMZM5G854500 or GRMZM2G393897 or GRMZM5G854500 or GRMZM2G108894 or GRMZM5G854500 or GRMZM2G072205 or GRMZM5G854500 or GRMZM2G135498 or GRMZM5G854500 or GRMZM2G168304 or GRMZM5G854500 or GRMZM2G160417 or GRMZM5G854500 or GRMZM2G156620 or GRMZM5G854500 or GRMZM2G477683 or GRMZM5G854500 or GRMZM2G007757 or GRMZM5G854500 or GRMZM2G569948 or GRMZM5G854500 or GRMZM5G894016 or GRMZM5G854500 or GRMZM2G003501 or GRMZM5G854500 or GRMZM2G062718 or GRMZM5G854500 or GRMZM2G409312 or GRMZM5G854500 or GRMZM2G022563 or GRMZM5G854500 or GRMZM2G124335 or GRMZM5G854500 or GRMZM2G445602 or GRMZM5G854500 or GRMZM2G164974 or GRMZM5G854500 or GRMZM2G149636 or GRMZM5G854500 or GRMZM2G003138 or GRMZM5G854500 or GRMZM2G063024 or GRMZM5G854500 or GRMZM2G380650 or GRMZM5G854500 or GRMZM2G167438 or GRMZM2G151476 or GRMZM2G152105 or GRMZM2G151476 or GRMZM2G104626 or GRMZM2G151476 or AC233893.1_FGP003 or GRMZM2G151476 or GRMZM2G036411 or GRMZM2G151476 or GRMZM2G060481 or GRMZM2G151476 or GRMZM2G393897 or GRMZM2G151476 or GRMZM2G108894 or GRMZM2G151476 or GRMZM2G072205 or GRMZM2G151476 or GRMZM2G135498 or GRMZM2G151476 or GRMZM2G168304 or GRMZM2G151476 or GRMZM2G160417 or GRMZM2G151476 or GRMZM2G156620 or GRMZM2G151476 or GRMZM2G477683 or GRMZM2G151476 or GRMZM2G007757 or GRMZM2G151476 or GRMZM2G569948 or GRMZM2G151476 or GRMZM5G894016 or GRMZM2G151476 or GRMZM2G003501 or GRMZM2G151476 or GRMZM2G062718 or GRMZM2G151476 or GRMZM2G409312 or GRMZM2G151476 or GRMZM2G022563 or GRMZM2G151476 or GRMZM2G124335 or GRMZM2G151476 or GRMZM2G445602 or GRMZM2G151476 or GRMZM2G164974 or GRMZM2G151476 or GRMZM2G149636 or GRMZM2G151476 or GRMZM2G003138 or GRMZM2G151476 or GRMZM2G063024 or GRMZM2G151476 or GRMZM2G380650 or GRMZM2G151476 or GRMZM2G167438 or GRMZM2G152105 or GRMZM2G104626 or GRMZM2G152105 or AC233893.1_FGP003 or GRMZM2G152105 or GRMZM2G036411 or GRMZM2G152105 or GRMZM2G060481 or GRMZM2G152105 or GRMZM2G393897 or GRMZM2G152105 or GRMZM2G108894 or GRMZM2G152105 or GRMZM2G072205 or GRMZM2G152105 or GRMZM2G135498 or GRMZM2G152105 or GRMZM2G168304 or GRMZM2G152105 or GRMZM2G160417 or GRMZM2G152105 or GRMZM2G156620 or GRMZM2G152105 or GRMZM2G477683 or GRMZM2G152105 or GRMZM2G007757 or GRMZM2G152105 or GRMZM2G569948 or GRMZM2G152105 or GRMZM5G894016 or GRMZM2G152105 or GRMZM2G003501 or GRMZM2G152105 or GRMZM2G062718 or GRMZM2G152105 or GRMZM2G409312 or GRMZM2G152105 or GRMZM2G022563 or GRMZM2G152105 or GRMZM2G124335 or GRMZM2G152105 or GRMZM2G445602 or GRMZM2G152105 or GRMZM2G164974 or GRMZM2G152105 or GRMZM2G149636 or GRMZM2G152105 or GRMZM2G003138 or GRMZM2G152105 or GRMZM2G063024 or GRMZM2G152105 or GRMZM2G380650 or GRMZM2G152105 or GRMZM2G167438 or GRMZM2G104626 or AC233893.1_FGP003 or GRMZM2G104626 or GRMZM2G036411 or GRMZM2G104626 or GRMZM2G060481 or GRMZM2G104626 or GRMZM2G393897 or GRMZM2G104626 or GRMZM2G108894 or GRMZM2G104626 or GRMZM2G072205 or GRMZM2G104626 or GRMZM2G135498 or GRMZM2G104626 or GRMZM2G168304 or GRMZM2G104626 or GRMZM2G160417 or GRMZM2G104626 or GRMZM2G156620 or GRMZM2G104626 or GRMZM2G477683 or GRMZM2G104626 or GRMZM2G007757 or GRMZM2G104626 or GRMZM2G569948 or GRMZM2G104626 or GRMZM5G894016 or GRMZM2G104626 or GRMZM2G003501 or GRMZM2G104626 or GRMZM2G062718 or GRMZM2G104626 or GRMZM2G409312 or GRMZM2G104626 or GRMZM2G022563 or GRMZM2G104626 or GRMZM2G124335 or GRMZM2G104626 or GRMZM2G445602 or GRMZM2G104626 or GRMZM2G164974 or GRMZM2G104626 or GRMZM2G149636 or GRMZM2G104626 or GRMZM2G003138 or GRMZM2G104626 or GRMZM2G063024 or GRMZM2G104626 or GRMZM2G380650 or GRMZM2G104626 or GRMZM2G167438 or AC233893.1_FGP003 or GRMZM2G036411 or AC233893.1_FGP003 or GRMZM2G060481 or AC233893.1_FGP003 or GRMZM2G393897 or AC233893.1_FGP003 or GRMZM2G108894 or AC233893.1_FGP003 or GRMZM2G072205 or AC233893.1_FGP003 or GRMZM2G135498 or AC233893.1_FGP003 or GRMZM2G168304 or AC233893.1_FGP003 or GRMZM2G160417 or AC233893.1_FGP003 or GRMZM2G156620 or AC233893.1_FGP003 or GRMZM2G477683 or AC233893.1_FGP003 or GRMZM2G007757 or AC233893.1_FGP003 or GRMZM2G569948 or AC233893.1_FGP003 or GRMZM5G894016 or AC233893.1_FGP003 or GRMZM2G003501 or AC233893.1_FGP003 or GRMZM2G062718 or AC233893.1_FGP003 or GRMZM2G409312 or AC233893.1_FGP003 or GRMZM2G022563 or AC233893.1_FGP003 or GRMZM2G124335 or AC233893.1_FGP003 or GRMZM2G445602 or AC233893.1_FGP003 or GRMZM2G164974 or AC233893.1_FGP003 or GRMZM2G149636 or AC233893.1_FGP003 or GRMZM2G003138 or AC233893.1_FGP003 or GRMZM2G063024 or AC233893.1_FGP003 or GRMZM2G380650 or AC233893.1_FGP003 or GRMZM2G167438 or GRMZM2G036411 or GRMZM2G060481 or GRMZM2G036411 or GRMZM2G393897 or GRMZM2G036411 or GRMZM2G108894 or GRMZM2G036411 or GRMZM2G072205 or GRMZM2G036411 or GRMZM2G135498 or GRMZM2G036411 or GRMZM2G168304 or GRMZM2G036411 or GRMZM2G160417 or GRMZM2G036411 or GRMZM2G156620 or GRMZM2G036411 or GRMZM2G477683 or GRMZM2G036411 or GRMZM2G007757 or GRMZM2G036411 or GRMZM2G569948 or GRMZM2G036411 or GRMZM5G894016 or GRMZM2G036411 or GRMZM2G003501 or GRMZM2G036411 or GRMZM2G062718 or GRMZM2G036411 or GRMZM2G409312 or GRMZM2G036411 or GRMZM2G022563 or GRMZM2G036411 or GRMZM2G124335 or GRMZM2G036411 or GRMZM2G445602 or GRMZM2G036411 or GRMZM2G164974 or GRMZM2G036411 or GRMZM2G149636 or GRMZM2G036411 or GRMZM2G003138 or GRMZM2G036411 or GRMZM2G063024 or GRMZM2G036411 or GRMZM2G380650 or GRMZM2G036411 or GRMZM2G167438 or GRMZM2G060481 or GRMZM2G393897 or GRMZM2G060481 or GRMZM2G108894 or GRMZM2G060481 or GRMZM2G072205 or GRMZM2G060481 or GRMZM2G135498 or GRMZM2G060481 or GRMZM2G168304 or GRMZM2G060481 or GRMZM2G160417 or GRMZM2G060481 or GRMZM2G156620 or GRMZM2G060481 or GRMZM2G477683 or GRMZM2G060481 or GRMZM2G007757 or GRMZM2G060481 or GRMZM2G569948 or GRMZM2G060481 or GRMZM5G894016 or GRMZM2G060481 or GRMZM2G003501 or GRMZM2G060481 or GRMZM2G062718 or GRMZM2G060481 or GRMZM2G409312 or GRMZM2G060481 or GRMZM2G022563 or GRMZM2G060481 or GRMZM2G124335 or GRMZM2G060481 or GRMZM2G445602 or GRMZM2G060481 or GRMZM2G164974 or GRMZM2G060481 or GRMZM2G149636 or GRMZM2G060481 or GRMZM2G003138 or GRMZM2G060481 or GRMZM2G063024 or GRMZM2G060481 or GRMZM2G380650 or GRMZM2G060481 or GRMZM2G167438 or GRMZM2G393897 or GRMZM2G108894 or GRMZM2G393897 or GRMZM2G072205 or GRMZM2G393897 or GRMZM2G135498 or GRMZM2G393897 or GRMZM2G168304 or GRMZM2G393897 or GRMZM2G160417 or GRMZM2G393897 or GRMZM2G156620 or GRMZM2G393897 or GRMZM2G477683 or GRMZM2G393897 or GRMZM2G007757 or GRMZM2G393897 or GRMZM2G569948 or GRMZM2G393897 or GRMZM5G894016 or GRMZM2G393897 or GRMZM2G003501 or GRMZM2G393897 or GRMZM2G062718 or GRMZM2G393897 or GRMZM2G409312 or GRMZM2G393897 or GRMZM2G022563 or GRMZM2G393897 or GRMZM2G124335 or GRMZM2G393897 or GRMZM2G445602 or GRMZM2G393897 or GRMZM2G164974 or GRMZM2G393897 or GRMZM2G149636 or GRMZM2G393897 or GRMZM2G003138 or GRMZM2G393897 or GRMZM2G063024 or GRMZM2G393897 or GRMZM2G380650 or GRMZM2G393897 or GRMZM2G167438 or GRMZM2G108894 or GRMZM2G072205 or GRMZM2G108894 or GRMZM2G135498 or GRMZM2G108894 or GRMZM2G168304 or GRMZM2G108894 or GRMZM2G160417 or GRMZM2G108894 or GRMZM2G156620 or GRMZM2G108894 or GRMZM2G477683 or GRMZM2G108894 or GRMZM2G007757 or GRMZM2G108894 or GRMZM2G569948 or GRMZM2G108894 or GRMZM5G894016 or GRMZM2G108894 or GRMZM2G003501 or GRMZM2G108894 or GRMZM2G062718 or GRMZM2G108894 or GRMZM2G409312 or GRMZM2G108894 or GRMZM2G022563 or GRMZM2G108894 or GRMZM2G124335 or GRMZM2G108894 or GRMZM2G445602 or GRMZM2G108894 or GRMZM2G164974 or GRMZM2G108894 or GRMZM2G149636 or GRMZM2G108894 or GRMZM2G003138 or GRMZM2G108894 or GRMZM2G063024 or GRMZM2G108894 or GRMZM2G380650 or GRMZM2G108894 or GRMZM2G167438 or GRMZM2G072205 or GRMZM2G135498 or GRMZM2G072205 or GRMZM2G168304 or GRMZM2G072205 or GRMZM2G160417 or GRMZM2G072205 or GRMZM2G156620 or GRMZM2G072205 or GRMZM2G477683 or GRMZM2G072205 or GRMZM2G007757 or GRMZM2G072205 or GRMZM2G569948 or GRMZM2G072205 or GRMZM5G894016 or GRMZM2G072205 or GRMZM2G003501 or GRMZM2G072205 or GRMZM2G062718 or GRMZM2G072205 or GRMZM2G409312 or GRMZM2G072205 or GRMZM2G022563 or GRMZM2G072205 or GRMZM2G124335 or GRMZM2G072205 or GRMZM2G445602 or GRMZM2G072205 or GRMZM2G164974 or GRMZM2G072205 or GRMZM2G149636 or GRMZM2G072205 or GRMZM2G003138 or GRMZM2G072205 or GRMZM2G063024 or GRMZM2G072205 or GRMZM2G380650 or GRMZM2G072205 or GRMZM2G167438 or GRMZM2G135498 or GRMZM2G168304 or GRMZM2G135498 or GRMZM2G160417 or GRMZM2G135498 or GRMZM2G156620 or GRMZM2G135498 or GRMZM2G477683 or GRMZM2G135498 or GRMZM2G007757 or GRMZM2G135498 or GRMZM2G569948 or GRMZM2G135498 or GRMZM5G894016 or GRMZM2G135498 or GRMZM2G003501 or GRMZM2G135498 or GRMZM2G062718 or GRMZM2G135498 or GRMZM2G409312 or GRMZM2G135498 or GRMZM2G022563 or GRMZM2G135498 or GRMZM2G124335 or GRMZM2G135498 or GRMZM2G445602 or GRMZM2G135498 or GRMZM2G164974 or GRMZM2G135498 or GRMZM2G149636 or GRMZM2G135498 or GRMZM2G003138 or GRMZM2G135498 or GRMZM2G063024 or GRMZM2G135498 or GRMZM2G380650 or GRMZM2G135498 or GRMZM2G167438 or GRMZM2G168304 or GRMZM2G160417 or GRMZM2G168304 or GRMZM2G156620 or GRMZM2G168304 or GRMZM2G477683 or GRMZM2G168304 or GRMZM2G007757 or GRMZM2G168304 or GRMZM2G569948 or GRMZM2G168304 or GRMZM5G894016 or GRMZM2G168304 or GRMZM2G003501 or GRMZM2G168304 or GRMZM2G062718 or GRMZM2G168304 or GRMZM2G409312 or GRMZM2G168304 or GRMZM2G022563 or GRMZM2G168304 or GRMZM2G124335 or GRMZM2G168304 or GRMZM2G445602 or GRMZM2G168304 or GRMZM2G164974 or GRMZM2G168304 or GRMZM2G149636 or GRMZM2G168304 or GRMZM2G003138 or GRMZM2G168304 or GRMZM2G063024 or GRMZM2G168304 or GRMZM2G380650 or GRMZM2G168304 or GRMZM2G167438 or GRMZM2G160417 or GRMZM2G156620 or GRMZM2G160417 or GRMZM2G477683 or GRMZM2G160417 or GRMZM2G007757 or GRMZM2G160417 or GRMZM2G569948 or GRMZM2G160417 or GRMZM5G894016 or GRMZM2G160417 or GRMZM2G003501 or GRMZM2G160417 or GRMZM2G062718 or GRMZM2G160417 or GRMZM2G409312 or GRMZM2G160417 or GRMZM2G022563 or GRMZM2G160417 or GRMZM2G124335 or GRMZM2G160417 or GRMZM2G445602 or GRMZM2G160417 or GRMZM2G164974 or GRMZM2G160417 or GRMZM2G149636 or GRMZM2G160417 or GRMZM2G003138 or GRMZM2G160417 or GRMZM2G063024 or GRMZM2G160417 or GRMZM2G380650 or GRMZM2G160417 or GRMZM2G167438 or GRMZM2G156620 or GRMZM2G477683 or GRMZM2G156620 or GRMZM2G007757 or GRMZM2G156620 or GRMZM2G569948 or GRMZM2G156620 or GRMZM5G894016 or GRMZM2G156620 or GRMZM2G003501 or GRMZM2G156620 or GRMZM2G062718 or GRMZM2G156620 or GRMZM2G409312 or GRMZM2G156620 or GRMZM2G022563 or GRMZM2G156620 or GRMZM2G124335 or GRMZM2G156620 or GRMZM2G445602 or GRMZM2G156620 or GRMZM2G164974 or GRMZM2G156620 or GRMZM2G149636 or GRMZM2G156620 or GRMZM2G003138 or GRMZM2G156620 or GRMZM2G063024 or GRMZM2G156620 or GRMZM2G380650 or GRMZM2G156620 or GRMZM2G167438 or GRMZM2G477683 or GRMZM2G007757 or GRMZM2G477683 or GRMZM2G569948 or GRMZM2G477683 or GRMZM5G894016 or GRMZM2G477683 or GRMZM2G003501 or GRMZM2G477683 or GRMZM2G062718 or GRMZM2G477683 or GRMZM2G409312 or GRMZM2G477683 or GRMZM2G022563 or GRMZM2G477683 or GRMZM2G124335 or GRMZM2G477683 or GRMZM2G445602 or GRMZM2G477683 or GRMZM2G164974 or GRMZM2G477683 or GRMZM2G149636 or GRMZM2G477683 or GRMZM2G003138 or GRMZM2G477683 or GRMZM2G063024 or GRMZM2G477683 or GRMZM2G380650 or GRMZM2G477683 or GRMZM2G167438 or GRMZM2G007757 or GRMZM2G569948 or GRMZM2G007757 or GRMZM5G894016 or GRMZM2G007757 or GRMZM2G003501 or GRMZM2G007757 or GRMZM2G062718 or GRMZM2G007757 or GRMZM2G409312 or GRMZM2G007757 or GRMZM2G022563 or GRMZM2G007757 or GRMZM2G124335 or GRMZM2G007757 or GRMZM2G445602 or GRMZM2G007757 or GRMZM2G164974 or GRMZM2G007757 or GRMZM2G149636 or GRMZM2G007757 or GRMZM2G003138 or GRMZM2G007757 or GRMZM2G063024 or GRMZM2G007757 or GRMZM2G380650 or GRMZM2G007757 or GRMZM2G167438 or GRMZM2G569948 or GRMZM5G894016 or GRMZM2G569948 or GRMZM2G003501 or GRMZM2G569948 or GRMZM2G062718 or GRMZM2G569948 or GRMZM2G409312 or GRMZM2G569948 or GRMZM2G022563 or GRMZM2G569948 or GRMZM2G124335 or GRMZM2G569948 or GRMZM2G445602 or GRMZM2G569948 or GRMZM2G164974 or GRMZM2G569948 or GRMZM2G149636 or GRMZM2G569948 or GRMZM2G003138 or GRMZM2G569948 or GRMZM2G063024 or GRMZM2G569948 or GRMZM2G380650 or GRMZM2G569948 or GRMZM2G167438 or GRMZM5G894016 or GRMZM2G003501 or GRMZM5G894016 or GRMZM2G062718 or GRMZM5G894016 or GRMZM2G409312 or GRMZM5G894016 or GRMZM2G022563 or GRMZM5G894016 or GRMZM2G124335 or GRMZM5G894016 or GRMZM2G445602 or GRMZM5G894016 or GRMZM2G164974 or GRMZM5G894016 or GRMZM2G149636 or GRMZM5G894016 or GRMZM2G003138 or GRMZM5G894016 or GRMZM2G063024 or GRMZM5G894016 or GRMZM2G380650 or GRMZM5G894016 or GRMZM2G167438 or GRMZM2G003501 or GRMZM2G062718 or GRMZM2G003501 or GRMZM2G409312 or GRMZM2G003501 or GRMZM2G022563 or GRMZM2G003501 or GRMZM2G124335 or GRMZM2G003501 or GRMZM2G445602 or GRMZM2G003501 or GRMZM2G164974 or GRMZM2G003501 or GRMZM2G149636 or GRMZM2G003501 or GRMZM2G003138 or GRMZM2G003501 or GRMZM2G063024 or GRMZM2G003501 or GRMZM2G380650 or GRMZM2G003501 or GRMZM2G167438 or GRMZM2G062718 or GRMZM2G409312 or GRMZM2G062718 or GRMZM2G022563 or GRMZM2G062718 or GRMZM2G124335 or GRMZM2G062718 or GRMZM2G445602 or GRMZM2G062718 or GRMZM2G164974 or GRMZM2G062718 or GRMZM2G149636 or GRMZM2G062718 or GRMZM2G003138 or GRMZM2G062718 or GRMZM2G063024 or GRMZM2G062718 or GRMZM2G380650 or GRMZM2G062718 or GRMZM2G167438 or GRMZM2G409312 or GRMZM2G022563 or GRMZM2G409312 or GRMZM2G124335 or GRMZM2G409312 or GRMZM2G445602 or GRMZM2G409312 or GRMZM2G164974 or GRMZM2G409312 or GRMZM2G149636 or GRMZM2G409312 or GRMZM2G003138 or GRMZM2G409312 or GRMZM2G063024 or GRMZM2G409312 or GRMZM2G380650 or GRMZM2G409312 or GRMZM2G167438 or GRMZM2G022563 or GRMZM2G124335 or GRMZM2G022563 or GRMZM2G445602 or GRMZM2G022563 or GRMZM2G164974 or GRMZM2G022563 or GRMZM2G149636 or GRMZM2G022563 or GRMZM2G003138 or GRMZM2G022563 or GRMZM2G063024 or GRMZM2G022563 or GRMZM2G380650 or GRMZM2G022563 or GRMZM2G167438 or GRMZM2G124335 or GRMZM2G445602 or GRMZM2G124335 or GRMZM2G164974 or GRMZM2G124335 or GRMZM2G149636 or GRMZM2G124335 or GRMZM2G003138 or GRMZM2G124335 or GRMZM2G063024 or GRMZM2G124335 or GRMZM2G380650 or GRMZM2G124335 or GRMZM2G167438 or GRMZM2G445602 or GRMZM2G164974 or GRMZM2G445602 or GRMZM2G149636 or GRMZM2G445602 or GRMZM2G003138 or GRMZM2G445602 or GRMZM2G063024 or GRMZM2G445602 or GRMZM2G380650 or GRMZM2G445602 or GRMZM2G167438 or GRMZM2G164974 or GRMZM2G149636 or GRMZM2G164974 or GRMZM2G003138 or GRMZM2G164974 or GRMZM2G063024 or GRMZM2G164974 or GRMZM2G380650 or GRMZM2G164974 or GRMZM2G167438 or GRMZM2G149636 or GRMZM2G003138 or GRMZM2G149636 or GRMZM2G063024 or GRMZM2G149636 or GRMZM2G380650 or GRMZM2G149636 or GRMZM2G167438 or GRMZM2G003138 or GRMZM2G063024 or GRMZM2G003138 or GRMZM2G380650 or GRMZM2G003138 or GRMZM2G167438 or GRMZM2G063024 or GRMZM2G380650 or GRMZM2G063024 or GRMZM2G167438 or GRMZM2G380650 or GRMZM2G167438

1572. MR00771[d]
   NADPH + Cis-Delta19-3-Oxo-C38-Acps ⇌ Cis-Delta19-3-Hydroxyc38-Acps + NADP  (d)
   Genes: GRMZM2G099696 or GRMZM5G853065 or GRMZM2G099696 or GRMZM2G141256 or GRMZM2G099696 or GRMZM2G043602 or GRMZM2G099696 or GRMZM2G351023 or GRMZM5G853065 or GRMZM2G141256 or GRMZM5G853065 or GRMZM2G043602 or GRMZM5G853065 or GRMZM2G351023 or GRMZM2G141256 or GRMZM2G043602 or GRMZM2G141256 or GRMZM2G351023 or GRMZM2G043602 or GRMZM2G351023